AGORA2 Escherichia coli FVEC1412: Glutathione metabolism
Organism: Escherichia coli FVEC1412
12 reactions and 22 genes.

reaction | equation | compartment | EC | gene rule | PMID
Alanyl Aminopeptidase (Cys-Gly) | L-cysteinylglycine + Water -> L-cysteine + Glycine | cytosol | 3.4.11.1, 3.4.11.2, 3.4.11.23, 3.4.13.-, 3.4.13.18 | (ECGG_RS20930 or WP_001018194.1) or ECGG_RS22630 or ECGG_RS08750 or ECGG_RS16525 or ECGG_RS20225 or ECGG_RS17040 or (WP_000133560.1 or ECGG_RS08095) or (ECGG_RS17040 or ECGG_RS22170) | -
Gamma-Glutamylcysteine Synthetase | ATP + L-cysteine + L-glutamate -> ADP + gamma-L-Glutamyl-L-cysteine + proton + hydrogenphosphate | cytosol | 6.3.2.2 | WP_000611791.1 or ECGG_RS07345 | -
Glutathione Synthetase | ATP + gamma-L-Glutamyl-L-cysteine + Glycine -> ADP + Reduced glutathione + proton + hydrogenphosphate | cytosol | 6.3.2.3 | ECGG_RS06005 or WP_000593273.1 | -
Glutathione: 15-HPETE oxidoreductase | 15(S)-HPETE(1-) + 2 Reduced glutathione <-> Oxidized glutathione + Water + (15S)-15-Hydroxy-5,8,11-cis-13-trans-eicosatetraenoate | cytosol | - | WP_001154187.1 or ECGG_RS11910 | -
glutathione disulfide reductase | 2 Reduced glutathione + Nicotinamide adenine dinucleotide phosphate <-> Oxidized glutathione + proton + Nicotinamide adenine dinucleotide phosphate - reduced | cytosol | 1.8.1.7 | ECGG_RS02795 | -
Glutathione Peroxidase | 2 Reduced glutathione + Hydrogen peroxide -> Oxidized glutathione + 2 Water | cytosol | 1.11.1.9 | (WP_001154187.1 or ECGG_RS11910) or (ECGG_RS11910 or WP_001154187.1) | -
Glutathione:poly(4-glutamyl-cysteinyl)glycine 4-glutamylcysteinyltransferase | (gamma-Glutamylcysteine)n-glycine + Reduced glutathione <-> [Glu(-Cys)]n+1-Gly + Glycine | cytosol | - | WP_000595115.1 | -
5-Oxoproline Amidohydrolase (ATP-Hydrolysing) (Ir) | 5-oxoprolinate + ATP + 2 Water -> ADP + L-glutamate + proton + hydrogenphosphate | cytosol | 3.5.2.9 | WP_000105566.1 or ECGG_RS06050 | -
(5-Glutamyl)-peptide:amino-acid 5-glutamyltransferase | L-3-Cyanoalanine + L-glutamate + proton <-> gamma-Glutamyl-beta-cyanoalanine + Water | cytosol | 2.3.2.2 | ECGG_RS03170 | -
(5-Glutamyl)-peptide:amino-acid 5-glutamyltransferase | L-3-Cyanoalanine + L-glutamate + 2 proton -> gamma-Glutamyl-3-aminopropiononitrile + Carbon dioxide + Water | cytosol | 2.3.2.2 | ECGG_RS03170 | -
Gamma-glutamyltransferase | L-cysteinylglycine + L-glutamate -> Reduced glutathione + Water | cytosol | 2.3.2.2 | ECGG_RS03170 | -
trypanothione:hydroperoxide oxidoreductase | N1,N8-Bis(glutathionyl)spermidine + Hydroperoxide <-> Water + ROH + Trypanothione disulfide | cytosol | - | WP_001068682.1 | -

Genes: ECGG_RS03170, ECGG_RS20930, WP_001018194.1, ECGG_RS22630, ECGG_RS08750, ECGG_RS16525, ECGG_RS20225, ECGG_RS17040, WP_000133560.1, ECGG_RS08095, ECGG_RS22170, WP_000611791.1, ECGG_RS07345, WP_001154187.1, ECGG_RS11910, ECGG_RS02795, ECGG_RS06005, WP_000593273.1, WP_000105566.1, ECGG_RS06050, WP_000595115.1, WP_001068682.1